Metabolic pathways - Macadamia integrifolia (macadamia nut) (part 2 of 14)
KEGG pathway ming01100
Organism: Macadamia integrifolia (macadamia nut) (Eukaryotes > Plants > Eudicots > Protea family)
Projected from a reference pathway through KEGG orthologs, so not all of it need apply to this organism.

N-glycan precursor biosynthesis (module M00055, complete in this genome)
10. (GlcNAc)2 (Man)7 (PP-Dol)1 <=> (GlcNAc)2 (Man)8 (PP-Dol)1. Dolichyl phosphate D-mannose + G10596 <=> Dolichyl phosphate + G10597 (R06260, EC 2.4.1.260). Catalysed by alpha-1,6-mannosyltransferase: 122084134.
11. (GlcNAc)2 (Man)8 (PP-Dol)1 <=> (GlcNAc)2 (Man)9 (PP-Dol)1. Dolichyl phosphate D-mannose + G10597 <=> Dolichyl phosphate + G00007 (R06261, EC 2.4.1.261). Catalysed by alpha-1,2-mannosyltransferase: 122073902.
12. From the substrate of step 1: Dolichyl phosphate <=> Dolichyl beta-D-glucosyl phosphate. UDP-glucose + Dolichyl phosphate <=> UDP + Dolichyl beta-D-glucosyl phosphate (R01005, EC 2.4.1.117). Catalysed by dolichyl-phosphate beta-glucosyltransferase: 122086951.
13. Dolichyl beta-D-glucosyl phosphate + (GlcNAc)2 (Man)9 (PP-Dol)1 <=> (Glc)1 (GlcNAc)2 (Man)9 (PP-Dol)1. Dolichyl D-glucosyl phosphate + G00007 <=> Dolichyl phosphate + G10598 (R06262, EC 2.4.1.267). Catalysed by alpha-1,3-glucosyltransferase: 122057226, 122062962.
14. (Glc)1 (GlcNAc)2 (Man)9 (PP-Dol)1 <=> (Glc)2 (GlcNAc)2 (Man)9 (PP-Dol)1. Dolichyl D-glucosyl phosphate + G10598 <=> Dolichyl phosphate + G10599 (R06263, EC 2.4.1.265). Catalysed by alpha-1,3-glucosyltransferase: 122073514.
15. (Glc)2 (GlcNAc)2 (Man)9 (PP-Dol)1 <=> (Glc)3 (GlcNAc)2 (Man)9 (PP-Dol)1. Dolichyl D-glucosyl phosphate + G10599 <=> Dolichyl phosphate + G00008 (R06264, EC 2.4.1.256). Catalysed by alpha-1,2-glucosyltransferase: 122067477, 122082087.

Reductive pentose phosphate cycle (Calvin cycle) (module M00165, complete in this genome)
1. CO2 + D-Ribulose 1,5-bisphosphate <=> 3-Phospho-D-glycerate. D-Ribulose 1,5-bisphosphate + CO2 + H2O <=> 2 3-Phospho-D-glycerate (R00024, EC 4.1.1.39). Catalysed by ribulose-bisphosphate carboxylase large chain: rbcL (20832705); ribulose-bisphosphate carboxylase small chain: 122071988, 122088376.
2. 3-Phospho-D-glycerate <=> 3-Phospho-D-glyceroyl phosphate. ATP + 3-Phospho-D-glycerate <=> ADP + 3-Phospho-D-glyceroyl phosphate (R01512, EC 2.7.2.3). Catalysed by phosphoglycerate kinase: 122070477, 122070485, 122072791, 122077022, 122077249.
3. 3-Phospho-D-glyceroyl phosphate <=> D-Glyceraldehyde 3-phosphate. D-Glyceraldehyde 3-phosphate + Orthophosphate + NAD+ <=> 3-Phospho-D-glyceroyl phosphate + NADH + H+ (R01061, EC 1.2.1.12). Catalysed by glyceraldehyde 3-phosphate dehydrogenase (phosphorylating): 122060012, 122077035, 122082667, 122089453. Alternatively: D-Glyceraldehyde 3-phosphate + Orthophosphate + NADP+ <=> 3-Phospho-D-glyceroyl phosphate + NADPH + H+ (R01063, EC 1.2.1.13). Catalysed by glyceraldehyde-3-phosphate dehydrogenase (NADP+) (phosphorylating): 122077567, 122077761, 122083679.
4. D-Glyceraldehyde 3-phosphate <=> Glycerone phosphate (R01015, EC 5.3.1.1). Catalysed by triosephosphate isomerase (TIM): 122057238, 122074108, 122087648.
5. D-Glyceraldehyde 3-phosphate + Glycerone phosphate <=> D-Fructose 1,6-bisphosphate. D-Fructose 1,6-bisphosphate <=> Glycerone phosphate + D-Glyceraldehyde 3-phosphate (R01068, EC 4.1.2.13). Catalysed by fructose-bisphosphate aldolase, class I: 122065625, 122065989, 122066163, 122082385, 122083383, 122086949, 122088023, 122093714, 122094746.
6. D-Fructose 1,6-bisphosphate <=> D-Fructose 6-phosphate. D-Fructose 1,6-bisphosphate + H2O <=> D-Fructose 6-phosphate + Orthophosphate (R00762, EC 3.1.3.11). Catalysed by fructose-1,6-bisphosphatase I: 122057139, 122072756, 122086023, 122091621.
7. D-Fructose 6-phosphate + D-Glyceraldehyde 3-phosphate <=> D-Erythrose 4-phosphate + D-Xylulose 5-phosphate (R01067, EC 2.2.1.1). Catalysed by transketolase: 122057655, 122081854, 122089392, 122091121.
8. D-Erythrose 4-phosphate + Glycerone phosphate <=> Sedoheptulose 1,7-bisphosphate. Sedoheptulose 1,7-bisphosphate <=> Glycerone phosphate + D-Erythrose 4-phosphate (R01829, EC 4.1.2.13). Catalysed by fructose-bisphosphate aldolase, class I: 122065625, 122065989, 122066163, 122082385, 122083383, 122086949, 122088023, 122093714, 122094746.
9. From the product of step 7: D-Erythrose 4-phosphate + D-Fructose 6-phosphate <=> Sedoheptulose 7-phosphate + D-Glyceraldehyde 3-phosphate. Sedoheptulose 7-phosphate + D-Glyceraldehyde 3-phosphate <=> D-Erythrose 4-phosphate + D-Fructose 6-phosphate (R08575, EC 2.2.1.2). Catalysed by transaldolase: 122075749, 122080105, 122087114.
10. From the product of step 8: Sedoheptulose 1,7-bisphosphate <=> Sedoheptulose 7-phosphate. Sedoheptulose 1,7-bisphosphate + H2O <=> Sedoheptulose 7-phosphate + Orthophosphate (R01845, EC 3.1.3.37). Catalysed by sedoheptulose-bisphosphatase: 122071228.
11. Sedoheptulose 7-phosphate + D-Glyceraldehyde 3-phosphate <=> D-Ribose 5-phosphate + D-Xylulose 5-phosphate (R01641, EC 2.2.1.1). Catalysed by transketolase: 122057655, 122081854, 122089392, 122091121.
12. D-Ribose 5-phosphate <=> D-Ribulose 5-phosphate (R01056, EC 5.3.1.6). Catalysed by ribose 5-phosphate isomerase A: 122069309, 122075891, 122078424, 122080010, 122084135, 122090728, 122090753.
13. From the product of step 11: D-Xylulose 5-phosphate <=> D-Ribulose 5-phosphate. D-Ribulose 5-phosphate <=> D-Xylulose 5-phosphate (R01529, EC 5.1.3.1). Catalysed by ribulose-phosphate 3-epimerase: 122075329, 122090347.
14. D-Ribulose 5-phosphate <=> D-Ribulose 1,5-bisphosphate. ATP + D-Ribulose 5-phosphate <=> ADP + D-Ribulose 1,5-bisphosphate (R01523, EC 2.7.1.19). Catalysed by phosphoribulokinase: 122078927, 122081197.

Monolignol biosynthesis, phenylalanine/tyrosine => monolignol (module M00039, complete in this genome)
1. L-Phenylalanine <=> trans-Cinnamate. L-Phenylalanine <=> trans-Cinnamate + Ammonia (R00697, EC 4.3.1.24). Catalysed by phenylalanine ammonia-lyase: 122058157, 122061512, 122061513, 122061804, 122069916, 122081057, 122086992.
2. trans-Cinnamate <=> 4-Coumarate. trans-Cinnamate + [Reduced NADPH---hemoprotein reductase] + Oxygen <=> 4-Coumarate + [Oxidized NADPH---hemoprotein reductase] + H2O (R02253, EC 1.14.14.91). Catalysed by trans-cinnamate 4-monooxygenase: 122069001, 122079373.
3. New starting compound: L-Tyrosine <=> 4-Coumarate. Reaction R00737. No gene is listed for this step.
4. 4-Coumarate <=> p-Coumaroyl-CoA. ATP + 4-Coumarate + CoA <=> AMP + Diphosphate + p-Coumaroyl-CoA (R01616, EC 6.2.1.12). Catalysed by 4-coumarate--CoA ligase: 122058254, 122061771, 122063255, 122063272, 122063273, 122063275, 122069804, 122070608, 122073531, 122074900, 122079309, 122079310, 122079311, 122080076, 122093674, 122094069, 122094167.
5. p-Coumaroyl-CoA <=> 4-Hydroxycinnamyl aldehyde. 4-Hydroxycinnamyl aldehyde + CoA + NADP+ <=> p-Coumaroyl-CoA + NADPH + H+ (R01615, EC 1.2.1.44). Catalysed by cinnamoyl-CoA reductase: 122063370, 122063371, 122063372, 122071430, 122071436, 122082290, 122085760, 122087711, 122091216, 122092737, 122092787.
6. 4-Hydroxycinnamyl aldehyde <=> 4-Coumaryl alcohol. 4-Hydroxycinnamyl aldehyde + NADPH + H+ <=> 4-Coumaryl alcohol + NADP+ (R07437, EC 1.1.1.195). Catalysed by cinnamyl-alcohol dehydrogenase: 122057307, 122074698, 122078387, 122081050, 122085799.
7. From the product of step 4: p-Coumaroyl-CoA <=> 4-Coumaroylshikimate. p-Coumaroyl-CoA + Shikimate <=> CoA + 4-Coumaroylshikimate (R02416, EC 2.3.1.133). Catalysed by shikimate O-hydroxycinnamoyltransferase: 122063431, 122068946, 122075440, 122076522, 122080841, 122083628, 122084369, 122085256, 122094758.
8. 4-Coumaroylshikimate <=> 5-O-Caffeoylshikimic acid. 4-Coumaroylshikimate + [Reduced NADPH---hemoprotein reductase] + Oxygen <=> 5-O-Caffeoylshikimic acid + [Oxidized NADPH---hemoprotein reductase] + H2O (R06582, EC 1.14.14.96). Catalysed by 5-O-(4-coumaroyl)-D-quinate 3'-monooxygenase: 122063491, 122063496, 122068462, 122069164, 122088749.
9. 5-O-Caffeoylshikimic acid <=> Caffeoyl-CoA. 5-O-Caffeoylshikimic acid + CoA <=> Caffeoyl-CoA + Shikimate (R07433, EC 2.3.1.133). Catalysed by shikimate O-hydroxycinnamoyltransferase: 122063431, 122068946, 122075440, 122076522, 122080841, 122083628, 122084369, 122085256, 122094758.
10. Caffeoyl-CoA <=> Feruloyl-CoA. S-Adenosyl-L-methionine + Caffeoyl-CoA <=> S-Adenosyl-L-homocysteine + Feruloyl-CoA (R01942, EC 2.1.1.104). Catalysed by caffeoyl-CoA O-methyltransferase: 122062536, 122064376, 122074662, 122075864, 122088438, 122088785, 122089840.
11. Feruloyl-CoA <=> Coniferyl aldehyde. Coniferyl aldehyde + CoA + NADP+ <=> Feruloyl-CoA + NADPH + H+ (R02193, EC 1.2.1.44). Catalysed by cinnamoyl-CoA reductase: 122063370, 122063371, 122063372, 122071430, 122071436, 122082290, 122085760, 122087711, 122091216, 122092737, 122092787.
12. Coniferyl aldehyde <=> Coniferyl alcohol. Coniferyl alcohol + NADP+ <=> Coniferyl aldehyde + NADPH + H+ (R02593, EC 1.1.1.195). Catalysed by cinnamyl-alcohol dehydrogenase: 122057307, 122074698, 122078387, 122081050, 122085799.
13. From the product of step 11: Coniferyl aldehyde <=> 5-Hydroxyconiferaldehyde. Coniferyl aldehyde + NADPH + H+ + Oxygen <=> 5-Hydroxyconiferaldehyde + NADP+ + H2O (R06572, EC 1.14.13.-). Catalysed by ferulate-5-hydroxylase: 122079014, 122080398, 122083527.
14. 5-Hydroxyconiferaldehyde <=> Sinapoyl aldehyde. 5-Hydroxyconiferaldehyde + S-Adenosyl-L-methionine <=> Sinapoyl aldehyde + S-Adenosyl-L-homocysteine (R06576, EC 2.1.1.68). Catalysed by caffeic acid 3-O-methyltransferase / acetylserotonin O-methyltransferase / flavone 3'-O-methyltransferase: 122057048, 122057467, 122061057, 122061385, 122061940, 122062008, 122067123, 122069568, 122070346, 122073509, 122074748, 122080840, 122081123, 122084343, 122084344, 122084345, 122084682, 122084701, 122084795, 122084796, 122084797, 122084798, 122084988, 122085017, 122086214, 122088518, 122089414, 122090996, 122091141.
15. Sinapoyl aldehyde <=> Sinapyl alcohol. Sinapyl alcohol + NADP+ <=> Sinapoyl aldehyde + NADPH + H+ (R03918, EC 1.1.1.195). Catalysed by cinnamyl-alcohol dehydrogenase: 122057307, 122074698, 122078387, 122081050, 122085799.

Tocopherol/tocotorienol biosynthesis, homogentisate + phytyl/geranylgeranyl-PP => tocopherol/tocotorienol (module M00112, complete in this genome)
1. Phytyl diphosphate + Homogentisate <=> 2-Methyl-6-phytylquinol. Phytyl diphosphate + Homogentisate <=> 2-Methyl-6-phytylquinol + Diphosphate + CO2 (R07500, EC 2.5.1.115). Catalysed by homogentisate phytyltransferase / homogentisate geranylgeranyltransferase: 122063411, 122071717, 122071803, 122072625, 122075717, 122083709, 122093628.
2. 2-Methyl-6-phytylquinol <=> 2,3-Dimethyl-5-phytylquinol. 2-Methyl-6-phytylquinol + S-Adenosyl-L-methionine <=> 2,3-Dimethyl-5-phytylquinol + S-Adenosyl-L-homocysteine (R07501, EC 2.1.1.295). Catalysed by MPBQ/MSBQ methyltransferase: 122059318, 122069172, 122071571, 122073267, 122083763, 122092451.
3. 2,3-Dimethyl-5-phytylquinol <=> gamma-Tocopherol (R07502, EC 5.5.1.24). Catalysed by tocopherol cyclase: 122076820.
4. gamma-Tocopherol <=> alpha-Tocopherol. S-Adenosyl-L-methionine + gamma-Tocopherol <=> S-Adenosyl-L-homocysteine + alpha-Tocopherol (R07236, EC 2.1.1.95). Catalysed by tocopherol O-methyltransferase: 122081156.
5. From the product of step 1: 2-Methyl-6-phytylquinol <=> delta-Tocopherol (R07503, EC 5.5.1.24). Catalysed by tocopherol cyclase: 122076820.
6. delta-Tocopherol <=> beta-Tocopherol. delta-Tocopherol + S-Adenosyl-L-methionine <=> beta-Tocopherol + S-Adenosyl-L-homocysteine (R07504, EC 2.1.1.95). Catalysed by tocopherol O-methyltransferase: 122081156.
7. From the substrate of step 1: Geranylgeranyl diphosphate + Homogentisate <=> 6-Geranylgeranyl-2-methylbenzene-1,4-diol. Geranylgeranyl diphosphate + Homogentisate <=> Diphosphate + 6-Geranylgeranyl-2-methylbenzene-1,4-diol + CO2 (R10708, EC 2.5.1.116). Catalysed by homogentisate phytyltransferase / homogentisate geranylgeranyltransferase: 122063411, 122071717, 122071803, 122072625, 122075717, 122083709, 122093628.
8. 6-Geranylgeranyl-2-methylbenzene-1,4-diol <=> 6-Geranylgeranyl-2,3-dimethylbenzene-1,4-diol. S-Adenosyl-L-methionine + 6-Geranylgeranyl-2-methylbenzene-1,4-diol <=> S-Adenosyl-L-homocysteine + 6-Geranylgeranyl-2,3-dimethylbenzene-1,4-diol (R10710, EC 2.1.1.295). Catalysed by MPBQ/MSBQ methyltransferase: 122059318, 122069172, 122071571, 122073267, 122083763, 122092451.
9. 6-Geranylgeranyl-2,3-dimethylbenzene-1,4-diol <=> gamma-Tocotrienol. gamma-Tocotrienol <=> 6-Geranylgeranyl-2,3-dimethylbenzene-1,4-diol (R10624, EC 5.5.1.24). Catalysed by tocopherol cyclase: 122076820.
10. gamma-Tocotrienol <=> alpha-Tocotrienol. S-Adenosyl-L-methionine + gamma-Tocotrienol <=> S-Adenosyl-L-homocysteine + alpha-Tocotrienol (R10491, EC 2.1.1.95). Catalysed by tocopherol O-methyltransferase: 122081156.
11. From the product of step 7: 6-Geranylgeranyl-2-methylbenzene-1,4-diol <=> delta-Tocotrienol. delta-Tocotrienol <=> 6-Geranylgeranyl-2-methylbenzene-1,4-diol (R10623, EC 5.5.1.24). Catalysed by tocopherol cyclase: 122076820.
12. delta-Tocotrienol <=> beta-Tocotrienol. S-Adenosyl-L-methionine + delta-Tocotrienol <=> S-Adenosyl-L-homocysteine + beta-Tocotrienol (R10492, EC 2.1.1.95). Catalysed by tocopherol O-methyltransferase: 122081156.

Pentose phosphate pathway (Pentose phosphate cycle) (module M00004, complete in this genome)
1. beta-D-Glucose 6-phosphate <=> D-Glucono-1,5-lactone 6-phosphate. beta-D-Glucose 6-phosphate + NADP+ <=> D-Glucono-1,5-lactone 6-phosphate + NADPH + H+ (R02736, EC 1.1.1.363, 1.1.1.49). Catalysed by glucose-6-phosphate 1-dehydrogenase: 122059112, 122075416, 122077084, 122078229, 122088261, 122092924, 122093627. Alternatively: beta-D-Glucose 6-phosphate + NAD+ <=> D-Glucono-1,5-lactone 6-phosphate + NADH + H+ (R10907, EC 1.1.1.363). Catalysed by glucose-6-phosphate 1-dehydrogenase: 122059112, 122075416, 122077084, 122078229, 122088261, 122092924, 122093627.
2. D-Glucono-1,5-lactone 6-phosphate <=> 6-Phospho-D-gluconate. D-Glucono-1,5-lactone 6-phosphate + H2O <=> 6-Phospho-D-gluconate (R02035, EC 3.1.1.31). Catalysed by 6-phosphogluconolactonase: 122059737, 122074790, 122075719, 122076325, 122077364, 122080115.
3. 6-Phospho-D-gluconate <=> D-Ribulose 5-phosphate. 6-Phospho-D-gluconate + NADP+ <=> D-Ribulose 5-phosphate + CO2 + NADPH + H+ (R01528, EC 1.1.1.44). Catalysed by 6-phosphogluconate dehydrogenase: 122058479, 122078990, 122087281. Alternatively: 6-Phospho-D-gluconate + NAD+ <=> D-Ribulose 5-phosphate + CO2 + NADH + H+ (R10221, EC 1.1.1.343). Catalysed by 6-phosphogluconate dehydrogenase: 122058479, 122078990, 122087281.
4. D-Ribulose 5-phosphate <=> D-Xylulose 5-phosphate. Reaction R01529 (122075329, 122090347), as in step 13 of module M00165.
5. From the product of step 3: D-Ribulose 5-phosphate <=> D-Ribose 5-phosphate. Reaction R01056 (122069309, 122075891, 122078424, 122080010, 122084135, 122090728, 122090753), as in step 12 of module M00165.
6. D-Ribose 5-phosphate + D-Xylulose 5-phosphate <=> Sedoheptulose 7-phosphate + D-Glyceraldehyde 3-phosphate. Reaction R01641 (122057655, 122081854, 122089392, 122091121), as in step 11 of module M00165.
7. Sedoheptulose 7-phosphate + D-Glyceraldehyde 3-phosphate <=> D-Erythrose 4-phosphate + D-Fructose 6-phosphate. Reaction R08575 (122075749, 122080105, 122087114), as in step 9 of module M00165.
8. D-Erythrose 4-phosphate + D-Xylulose 5-phosphate <=> D-Fructose 6-phosphate + D-Glyceraldehyde 3-phosphate. Reaction R01067 (122057655, 122081854, 122089392, 122091121), as in step 7 of module M00165.
9. D-Fructose 6-phosphate <=> alpha-D-Glucose 6-phosphate. alpha-D-Glucose 6-phosphate <=> D-Fructose 6-phosphate (R13199, EC 5.3.1.9). Catalysed by glucose-6-phosphate isomerase: 122076978, 122093592.
10. alpha-D-Glucose 6-phosphate <=> beta-D-Glucose 6-phosphate (R02739, EC 5.1.3.15, 5.3.1.9). Catalysed by glucose-6-phosphate 1-epimerase: 122057109, 122060436, 122073946, 122076117, 122079946, 122081052, 122084333; glucose-6-phosphate isomerase: 122076978, 122093592.

Valine/isoleucine biosynthesis, pyruvate => valine / 2-oxobutanoate => isoleucine (module M00019, complete in this genome)
1. Pyruvate <=> (S)-2-Acetolactate. (S)-2-Acetolactate + CO2 <=> 2 Pyruvate (R00226, EC 2.2.1.6). Catalysed by acetolactate synthase I/II/III large subunit: 122069232, 122079464; acetolactate synthase I/III small subunit: 122085247.
2. (S)-2-Acetolactate <=> 3-Hydroxy-3-methyl-2-oxobutanoic acid (R05071, EC 1.1.1.86). Catalysed by ketol-acid reductoisomerase: 122058669, 122094170.
3. 3-Hydroxy-3-methyl-2-oxobutanoic acid => (R)-2,3-Dihydroxy-3-methylbutanoate. (R)-2,3-Dihydroxy-3-methylbutanoate + NADP+ <=> 3-Hydroxy-3-methyl-2-oxobutanoic acid + NADPH + H+ (R04440, EC 1.1.1.86). Catalysed by ketol-acid reductoisomerase: 122058669, 122094170.
- Alternative to steps 2-3: (S)-2-Acetolactate => (R)-2,3-Dihydroxy-3-methylbutanoate. (R)-2,3-Dihydroxy-3-methylbutanoate + NADP+ <=> (S)-2-Acetolactate + NADPH + H+ (R04439, EC 1.1.1.86). Catalysed by ketol-acid reductoisomerase: 122058669, 122094170.
4. (R)-2,3-Dihydroxy-3-methylbutanoate <=> 3-Methyl-2-oxobutanoic acid. (R)-2,3-Dihydroxy-3-methylbutanoate <=> 3-Methyl-2-oxobutanoic acid + H2O (R04441, EC 4.2.1.9). Catalysed by dihydroxy-acid dehydratase: 122059748, 122090473.
5. 3-Methyl-2-oxobutanoic acid <=> L-Valine. L-Valine + 2-Oxoglutarate <=> 3-Methyl-2-oxobutanoic acid + L-Glutamate (R01214, EC 2.6.1.42). Catalysed by branched-chain amino acid aminotransferase: 122065004, 122066127, 122071864, 122087601.
6. New starting compound: 2-Oxobutanoate <=> (S)-2-Aceto-2-hydroxybutanoate. Pyruvate + 2-Oxobutanoate <=> (S)-2-Aceto-2-hydroxybutanoate + CO2 (R08648, EC 2.2.1.6). Catalysed by acetolactate synthase I/II/III large subunit: 122069232, 122079464; acetolactate synthase I/III small subunit: 122085247.
7. (S)-2-Aceto-2-hydroxybutanoate <=> (R)-3-Hydroxy-3-methyl-2-oxopentanoate (R05069, EC 1.1.1.86). Catalysed by ketol-acid reductoisomerase: 122058669, 122094170.
8. (R)-3-Hydroxy-3-methyl-2-oxopentanoate => (R)-2,3-Dihydroxy-3-methylpentanoate. (R)-2,3-Dihydroxy-3-methylpentanoate + NADP+ <=> (R)-3-Hydroxy-3-methyl-2-oxopentanoate + NADPH + H+ (R05068, EC 1.1.1.86). Catalysed by ketol-acid reductoisomerase: 122058669, 122094170.
9. (R)-2,3-Dihydroxy-3-methylpentanoate <=> (S)-3-Methyl-2-oxopentanoic acid. (R)-2,3-Dihydroxy-3-methylpentanoate <=> (S)-3-Methyl-2-oxopentanoic acid + H2O (R05070, EC 4.2.1.9). Catalysed by dihydroxy-acid dehydratase: 122059748, 122090473.
10. (S)-3-Methyl-2-oxopentanoic acid <=> L-Isoleucine. L-Isoleucine + 2-Oxoglutarate <=> (S)-3-Methyl-2-oxopentanoic acid + L-Glutamate (R02199, EC 2.6.1.42). Catalysed by branched-chain amino acid aminotransferase: 122065004, 122066127, 122071864, 122087601.

Glycolysis (Embden-Meyerhof pathway), glucose => pyruvate (module M00001, complete in this genome)
1. alpha-D-Glucose <=> alpha-D-Glucose 6-phosphate. ATP + alpha-D-Glucose <=> ADP + alpha-D-Glucose 6-phosphate (R01786, EC 2.7.1.1). Catalysed by hexokinase: 122061862, 122062382, 122071888, 122075131, 122085002, 122089321.
2. alpha-D-Glucose 6-phosphate <=> D-Fructose 6-phosphate. Reaction R13199 (122076978, 122093592), as in step 9 of module M00004.
3. D-Fructose 6-phosphate <=> D-Fructose 1,6-bisphosphate. ATP + D-Fructose 6-phosphate <=> ADP + D-Fructose 1,6-bisphosphate (R00756, EC 2.7.1.11). Catalysed by 6-phosphofructokinase 1: 122059366, 122077189, 122084486, 122084774, 122086868, 122092114, 122092360, 122092673.
4. D-Fructose 1,6-bisphosphate <=> Glycerone phosphate + D-Glyceraldehyde 3-phosphate. Reaction R01068 (122065625, 122065989, 122066163, 122082385, 122083383, 122086949, 122088023, 122093714, 122094746), as in step 5 of module M00165.
5. Glycerone phosphate <=> D-Glyceraldehyde 3-phosphate. Reaction R01015 (122057238, 122074108, 122087648), as in step 4 of module M00165.
6. D-Glyceraldehyde 3-phosphate <=> 3-Phospho-D-glyceroyl phosphate. Reaction R01061 (122060012, 122077035, 122082667, 122089453), as in step 3 of module M00165. Alternatively: Reaction R01063 (122077567, 122077761, 122083679), as in step 3 of module M00165.
7. 3-Phospho-D-glyceroyl phosphate <=> 3-Phospho-D-glycerate. Reaction R01512 (122070477, 122070485, 122072791, 122077022, 122077249), as in step 2 of module M00165.
8. 3-Phospho-D-glycerate <=> 2-Phospho-D-glycerate. 2-Phospho-D-glycerate <=> 3-Phospho-D-glycerate (R01518, EC 5.4.2.11, 5.4.2.12). Catalysed by 2,3-bisphosphoglycerate-dependent phosphoglycerate mutase: 122073949, 122088231; 2,3-bisphosphoglycerate-independent phosphoglycerate mutase: 122057844; 2,3-bisphosphoglycerate-dependent phosphoglycerate mutase: 122072739.
9. 2-Phospho-D-glycerate <=> Phosphoenolpyruvate. 2-Phospho-D-glycerate <=> Phosphoenolpyruvate + H2O (R00658, EC 4.2.1.11). Catalysed by enolase 1/2/3: 122062365, 122071547, 122079421, 122079848, 122085954, 122089838.
10. Phosphoenolpyruvate <=> Pyruvate. ATP + Pyruvate <=> ADP + Phosphoenolpyruvate (R00200, EC 2.7.1.40). Catalysed by pyruvate kinase: 122058003, 122061900, 122062062, 122072307, 122077996, 122079294, 122080890, 122081904, 122084041, 122088569, 122089500, 122089614, 122089822, 122091676.

Lycopene biosynthesis, geranylgeranyl-PP => lycopene (module M00097, complete in this genome)
1. Geranylgeranyl diphosphate <=> Prephytoene diphosphate. 2 Geranylgeranyl diphosphate <=> Diphosphate + Prephytoene diphosphate (R02065, EC 2.5.1.32). Catalysed by 15-cis-phytoene synthase: 122059361, 122074579, 122079544.
2. Prephytoene diphosphate <=> 15-cis-Phytoene. Prephytoene diphosphate <=> Diphosphate + 15-cis-Phytoene (R04218, EC 2.5.1.32). Catalysed by 15-cis-phytoene synthase: 122059361, 122074579, 122079544.
3. 15-cis-Phytoene <=> 15,9'-dicis-Phytofluene. 15-cis-Phytoene + Plastoquinone <=> 15,9'-dicis-Phytofluene + Plastoquinol (R09653, EC 1.3.5.5). Catalysed by 15-cis-phytoene desaturase: 122071327.
4. 15,9'-dicis-Phytofluene <=> 9,15,9'-tricis-zeta-Carotene. 15,9'-dicis-Phytofluene + Plastoquinone <=> 9,15,9'-tricis-zeta-Carotene + Plastoquinol (R09654, EC 1.3.5.5). Catalysed by 15-cis-phytoene desaturase: 122071327.
5. 9,15,9'-tricis-zeta-Carotene <=> 9,9'-dicis-zeta-Carotene (R09655, EC 5.2.1.12). Catalysed by zeta-carotene isomerase: 122072059.
6. 9,9'-dicis-zeta-Carotene <=> 7,9,9'-tricis-Neurosporene. 9,9'-dicis-zeta-Carotene + Quinone <=> 7,9,9'-tricis-Neurosporene + Hydroquinone (R09656, EC 1.3.5.6). Catalysed by zeta-carotene desaturase: 122091296.
7. 7,9,9'-tricis-Neurosporene <=> 7,9,7',9'-tetracis-Lycopene. 7,9,9'-tricis-Neurosporene + Quinone <=> 7,9,7',9'-tetracis-Lycopene + Hydroquinone (R09658, EC 1.3.5.6). Catalysed by zeta-carotene desaturase: 122091296.
8. 7,9,7',9'-tetracis-Lycopene <=> Lycopene (R07512, EC 5.2.1.13). Catalysed by prolycopene isomerase: 122070777.
9. From the product of step 2: 15-cis-Phytoene <=> all-trans-Phytofluene. Reaction R09692. No gene is listed for this step.
10. all-trans-Phytofluene <=> all-trans-zeta-Carotene. all-trans-Phytofluene + Acceptor <=> all-trans-zeta-Carotene + Reduced acceptor (R04787, EC 1.3.5.5). Catalysed by 15-cis-phytoene desaturase: 122071327.
11. all-trans-zeta-Carotene <=> all-trans-Neurosporene. all-trans-zeta-Carotene + Reduced acceptor + Oxygen <=> all-trans-Neurosporene + 2 H2O + Acceptor (R04798, EC 1.3.5.6). Catalysed by zeta-carotene desaturase: 122091296.
12. all-trans-Neurosporene <=> Lycopene. all-trans-Neurosporene + Reduced acceptor + Oxygen <=> Lycopene + Acceptor + 2 H2O (R04800, EC 1.3.5.6). Catalysed by zeta-carotene desaturase: 122091296.

Photorespiration (module M00532, complete in this genome)
1. D-Ribulose 1,5-bisphosphate <=> 2-Phosphoglycolate + 3-Phospho-D-glycerate. D-Ribulose 1,5-bisphosphate + Oxygen <=> 3-Phospho-D-glycerate + 2-Phosphoglycolate (R03140, EC 4.1.1.39). Catalysed by ribulose-bisphosphate carboxylase large chain: rbcL; ribulose-bisphosphate carboxylase small chain: 122071988, 122088376.
2. 2-Phosphoglycolate <=> Glycolate. 2-Phosphoglycolate + H2O <=> Glycolate + Orthophosphate (R01334, EC 3.1.3.18). Catalysed by phosphoglycolate phosphatase: 122063984, 122093327.
3. Glycolate + Oxygen <=> Glyoxylate + Hydrogen peroxide (R00475, EC 1.1.3.15). Catalysed by (S)-2-hydroxy-acid oxidase: 122058802, 122070912, 122070913, 122092105, 122093142.
4. Hydrogen peroxide => Oxygen. 2 Hydrogen peroxide <=> Oxygen + 2 H2O (R00009, EC 1.11.1.6). Catalysed by catalase: 122064990, 122079418.
5. From the product of step 3: Glyoxylate + L-Glutamate <=> 2-Oxoglutarate + Glycine. Glycine + 2-Oxoglutarate <=> Glyoxylate + L-Glutamate (R00372, EC 2.6.1.4, 2.6.1.44). Catalysed by alanine-glyoxylate transaminase / (R)-3-amino-2-methylpropionate-pyruvate transaminase: 122081585, 122088751, 122089942; alanine-glyoxylate transaminase / serine-glyoxylate transaminase / serine-pyruvate transaminase: 122068028, 122078862; glutamate--glyoxylate aminotransferase: 122061852.
- Alternative to step 5: Glyoxylate <=> Glycine. L-Alanine + Glyoxylate <=> Pyruvate + Glycine (R00369, EC 2.6.1.44). Catalysed by alanine-glyoxylate transaminase / (R)-3-amino-2-methylpropionate-pyruvate transaminase: 122081585, 122088751, 122089942; alanine-glyoxylate transaminase / serine-glyoxylate transaminase / serine-pyruvate transaminase: 122068028, 122078862; glutamate--glyoxylate aminotransferase: 122061852.
6. Glycine <=> L-Serine. 5,10-Methylenetetrahydrofolate + Glycine + H2O <=> Tetrahydrofolate + L-Serine (R00945, EC 2.1.2.1). Catalysed by glycine hydroxymethyltransferase: 122057455, 122059930, 122070397, 122073845, 122075490, 122084376, 122090732.
7. L-Serine + Glyoxylate <=> Hydroxypyruvate + Glycine (R00588, EC 2.6.1.45). Catalysed by alanine-glyoxylate transaminase / serine-glyoxylate transaminase / serine-pyruvate transaminase: 122068028, 122078862.
8. Hydroxypyruvate <=> D-Glycerate. D-Glycerate + NAD+ <=> Hydroxypyruvate + NADH + H+ (R01388, EC 1.1.1.29, 1.1.1.81). Catalysed by glycerate dehydrogenase: 122083152; glyoxylate/hydroxypyruvate reductase: 122085462, 122085986, 122086189, 122086796, 122086797, 122086968, 122087595, 122087596. Alternatively: D-Glycerate + NADP+ <=> Hydroxypyruvate + NADPH + H+ (R01392, EC 1.1.1.79, 1.1.1.81). Catalysed by glyoxylate/hydroxypyruvate reductase: 122085462, 122085986, 122086189, 122086796, 122086797, 122086968, 122087595, 122087596; glyoxylate/succinic semialdehyde reductase: 122083449, 122083688.
9. D-Glycerate <=> 3-Phospho-D-glycerate. ATP + D-Glycerate <=> ADP + 3-Phospho-D-glycerate (R01514, EC 2.7.1.31). Catalysed by D-glycerate 3-kinase: 122071157.
10. From the product of step 7: Glycine <=> Ammonia. Glycine + Tetrahydrofolate + NAD+ <=> 5,10-Methylenetetrahydrofolate + Ammonia + CO2 + NADH + H+ (R01221, EC 1.4.1.27). Catalysed by glycine cleavage system P protein (glycine dehydrogenase): 122083780; dihydrolipoyl dehydrogenase: 122058121, 122063315, 122070667, 122091408; glycine cleavage system T protein (aminomethyltransferase): 122059725; glycine cleavage system H protein: 122058930, 122065774.

Histidine biosynthesis, PRPP => histidine (module M00026, complete in this genome)
1. 5-Phospho-alpha-D-ribose 1-diphosphate <=> 1-(5-Phospho-D-ribosyl)-ATP. 1-(5-Phospho-D-ribosyl)-ATP + Diphosphate <=> ATP + 5-Phospho-alpha-D-ribose 1-diphosphate (R01071, EC 2.4.2.17). Catalysed by ATP phosphoribosyltransferase: 122080035, 122090497.
2. 1-(5-Phospho-D-ribosyl)-ATP <=> Phosphoribosyl-AMP. 1-(5-Phospho-D-ribosyl)-ATP + H2O <=> Phosphoribosyl-AMP + Diphosphate (R04035, EC 3.6.1.31). Catalysed by phosphoribosyl-AMP cyclohydrolase / phosphoribosyl-ATP pyrophosphohydrolase: 122066053, 122093268.
3. Phosphoribosyl-AMP <=> 5-(5-Phospho-D-ribosylaminoformimino)-1-(5-phosphoribosyl)-imidazole-4-carboxamide. Phosphoribosyl-AMP + H2O <=> 5-(5-Phospho-D-ribosylaminoformimino)-1-(5-phosphoribosyl)-imidazole-4-carboxamide (R04037, EC 3.5.4.19). Catalysed by phosphoribosyl-AMP cyclohydrolase / phosphoribosyl-ATP pyrophosphohydrolase: 122066053, 122093268.
4. 5-(5-Phospho-D-ribosylaminoformimino)-1-(5-phosphoribosyl)-imidazole-4-carboxamide <=> N-(5'-Phospho-D-1'-ribulosylformimino)-5-amino-1-(5''-phospho-D-ribosyl)-4-imidazolecarboxamide (R04640, EC 5.3.1.16). Catalysed by phosphoribosylformimino-5-aminoimidazole carboxamide ribotide isomerase: 122058460.
5. N-(5'-Phospho-D-1'-ribulosylformimino)-5-amino-1-(5''-phospho-D-ribosyl)-4-imidazolecarboxamide <=> D-erythro-1-(Imidazol-4-yl)glycerol 3-phosphate. N-(5'-Phospho-D-1'-ribulosylformimino)-5-amino-1-(5''-phospho-D-ribosyl)-4-imidazolecarboxamide + L-Glutamine <=> D-erythro-1-(Imidazol-4-yl)glycerol 3-phosphate + 1-(5'-Phosphoribosyl)-5-amino-4-imidazolecarboxamide + L-Glutamate (R04558, EC 4.3.2.10). Catalysed by imidazole glycerol-phosphate synthase: 122066947.
6. D-erythro-1-(Imidazol-4-yl)glycerol 3-phosphate <=> 3-(Imidazol-4-yl)-2-oxopropyl phosphate. D-erythro-1-(Imidazol-4-yl)glycerol 3-phosphate <=> 3-(Imidazol-4-yl)-2-oxopropyl phosphate + H2O (R03457, EC 4.2.1.19). Catalysed by imidazoleglycerol-phosphate dehydratase: 122062953, 122091827.
7. 3-(Imidazol-4-yl)-2-oxopropyl phosphate <=> L-Histidinol phosphate. L-Histidinol phosphate + 2-Oxoglutarate <=> 3-(Imidazol-4-yl)-2-oxopropyl phosphate + L-Glutamate (R03243, EC 2.6.1.9). Catalysed by histidinol-phosphate aminotransferase: 122074954.
